Pathway: Glyoxylate and dicarboxylate metabolism - Pseudomonas putida ND6
KEGG pathway ppi00630
Organism: Pseudomonas putida ND6 (Prokaryotes > Bacteria > other Gammaproteobacteria > Pseudomonas)
Derived from the reference map by orthology, which does not show that the pathway is active here.
Class: Metabolism > Carbohydrate metabolism

Glyoxylate cycle (module M00012, complete in this genome):
1. Acetyl-CoA + Oxaloacetate <=> Citrate. Citrate + CoA <=> Acetyl-CoA + H2O + Oxaloacetate (R00351, EC 2.3.3.1, 2.3.3.5). Catalysed by citrate synthase: YSA_08431; 2-methylcitrate synthase: YSA_01158.
2. Citrate <=> cis-Aconitate. Citrate <=> cis-Aconitate + H2O (R01325, EC 4.2.1.3). Catalysed by aconitate hydratase 2 / 2-methylisocitrate dehydratase: YSA_01150; aconitate hydratase A / 2-methylisocitrate dehydratase: YSA_01552.
3. cis-Aconitate <=> Isocitrate. Isocitrate <=> cis-Aconitate + H2O (R01900, EC 4.2.1.3). Catalysed by aconitate hydratase 2 / 2-methylisocitrate dehydratase: YSA_01150; aconitate hydratase A / 2-methylisocitrate dehydratase: YSA_01552.
4. Isocitrate => Glyoxylate. Isocitrate <=> Succinate + Glyoxylate (R00479, EC 4.1.3.1). Catalysed by isocitrate/methylisocitrate lyase: YSA_08612.
5. Acetyl-CoA + Glyoxylate <=> (S)-Malate. (S)-Malate + CoA <=> Acetyl-CoA + H2O + Glyoxylate (R00472, EC 2.3.3.9). Catalysed by malate synthase: YSA_05723.
6. (S)-Malate <=> Oxaloacetate. (S)-Malate + NAD+ <=> Oxaloacetate + NADH + H+ (R00342, EC 1.1.1.37). Catalysed by malate dehydrogenase: YSA_06385.

Further reactions:
Acetyl-CoA => Acetoacetyl-CoA. 2 Acetyl-CoA <=> CoA + Acetoacetyl-CoA (R00238, EC 2.3.1.9). Catalysed by acetyl-CoA C-acetyltransferase: YSA_01353, YSA_03210, YSA_06186, YSA_09377, YSA_10981.
(R)-3-Hydroxybutanoyl-CoA => Crotonoyl-CoA. (R)-3-Hydroxybutanoyl-CoA <=> Crotonoyl-CoA + H2O (R03027, EC 4.2.1.55). Catalysed by 3-hydroxybutyryl-CoA dehydratase: YSA_07790.
2-Phosphoglycolate => Glycolate. 2-Phosphoglycolate + H2O <=> Glycolate + Orthophosphate (R01334, EC 3.1.3.18). Catalysed by phosphoglycolate phosphatase: YSA_01920, YSA_05150, YSA_05843.
Glycolate + Oxygen <=> Glyoxylate + Hydrogen peroxide (R00475, EC 1.1.3.15). Catalysed by glycolate dehydrogenase FAD-linked subunit: YSA_09392; glycolate dehydrogenase FAD-binding subunit: YSA_09391; glycolate dehydrogenase iron-sulfur subunit: YSA_09389.
Hydrogen peroxide => Oxygen. 2 Hydrogen peroxide <=> Oxygen + 2 H2O (R00009, EC 1.11.1.6). Catalysed by catalase: YSA_05195, YSA_05979, YSA_09997.
Glycine => L-Serine. 5,10-Methylenetetrahydrofolate + Glycine + H2O <=> Tetrahydrofolate + L-Serine (R00945, EC 2.1.2.1). Catalysed by glycine hydroxymethyltransferase: YSA_05657, YSA_06408.
Hydroxypyruvate => D-Glycerate. D-Glycerate + NAD+ <=> Hydroxypyruvate + NADH + H+ (R01388, EC 1.1.1.29, 1.1.1.81). Catalysed by glycerate dehydrogenase: YSA_06589; glyoxylate/hydroxypyruvate/2-ketogluconate reductase: YSA_03145.
Hydroxypyruvate => D-Glycerate. D-Glycerate + NADP+ <=> Hydroxypyruvate + NADPH + H+ (R01392, EC 1.1.1.79, 1.1.1.81). Catalysed by glyoxylate/hydroxypyruvate/2-ketogluconate reductase: YSA_03145.
Glycine => Ammonia. Glycine + Tetrahydrofolate + NAD+ <=> 5,10-Methylenetetrahydrofolate + Ammonia + CO2 + NADH + H+ (R01221, EC 1.4.1.27). Catalysed by glycine cleavage system P protein (glycine dehydrogenase): YSA_04514, YSA_07060; dihydrolipoyl dehydrogenase: YSA_04970, YSA_07988, YSA_08443; glycine cleavage system T protein (aminomethyltransferase): YSA_04518, YSA_07056; glycine cleavage system H protein: YSA_04516, YSA_07061.
Glyoxylate => 2-Hydroxy-3-oxopropanoate. 2 Glyoxylate <=> 2-Hydroxy-3-oxopropanoate + CO2 (R00013, EC 4.1.1.47). Catalysed by tartronate-semialdehyde synthase: YSA_08241.
Formate <=> CO2. Formate + NAD+ <=> H+ + CO2 + NADH (R00519, EC 1.17.1.9). Catalysed by formate dehydrogenase major subunit: YSA_01404, YSA_05996, YSA_05999; formate dehydrogenase iron-sulfur subunit: YSA_01406, YSA_06000; formate dehydrogenase subunit delta: YSA_01401; formate dehydrogenase subunit gamma: YSA_01408, YSA_06002.
Glycolate <=> Glyoxylate. Glycolate + NADP+ <=> Glyoxylate + NADPH + H+ (R00465, EC 1.1.1.79). Catalysed by glyoxylate/hydroxypyruvate/2-ketogluconate reductase: YSA_03145.
Glycolate => Glyoxylate. Glycolate + Acceptor <=> Glyoxylate + Reduced acceptor (R00476, EC 1.1.99.14). Catalysed by glycolate dehydrogenase FAD-linked subunit: YSA_09392; glycolate dehydrogenase FAD-binding subunit: YSA_09391; glycolate dehydrogenase iron-sulfur subunit: YSA_09389.
Glycolate <=> Glyoxylate. Glycolate + NAD+ <=> Glyoxylate + NADH + H+ (R00717, EC 1.1.1.29). Catalysed by glycerate dehydrogenase: YSA_06589.
L-Glutamate => L-Glutamine. ATP + L-Glutamate + Ammonia <=> ADP + Orthophosphate + L-Glutamine (R00253, EC 6.3.1.2). Catalysed by glutamine synthetase: YSA_01420, YSA_04193, YSA_04494, YSA_04498, YSA_04838, YSA_07803, YSA_07998, YSA_10618.
Hydroxypyruvate <=> 2-Hydroxy-3-oxopropanoate (R01394, EC 5.3.1.22). Catalysed by hydroxypyruvate isomerase: YSA_08240.
D-Glycerate <=> 2-Hydroxy-3-oxopropanoate. D-Glycerate + NAD+ <=> 2-Hydroxy-3-oxopropanoate + NADH + H+ (R01745, EC 1.1.1.60). Catalysed by 2-hydroxy-3-oxopropionate reductase: YSA_08238.
D-Glycerate <=> 2-Hydroxy-3-oxopropanoate. D-Glycerate + NADP+ <=> 2-Hydroxy-3-oxopropanoate + NADPH + H+ (R01747, EC 1.1.1.60). Catalysed by 2-hydroxy-3-oxopropionate reductase: YSA_08238.
D-Glycerate => 2-Phospho-D-glycerate. D-Glycerate + ATP <=> 2-Phospho-D-glycerate + ADP (R08572, EC 2.7.1.165). Catalysed by glycerate 2-kinase: YSA_10672; glycerate 2-kinase: YSA_08235.
Acetate => Acetyl-CoA. ATP + Acetate + CoA <=> AMP + Diphosphate + Acetyl-CoA (R00235, EC 6.2.1.1). Catalysed by acetyl-CoA synthetase: YSA_01357, YSA_03364, YSA_07927.
4-Hydroxy-2-oxoglutarate <=> Pyruvate + Glyoxylate (R00470, EC 4.1.3.42). Catalysed by 2-dehydro-3-deoxyphosphogluconate aldolase / (4S)-4-hydroxy-2-oxoglutarate aldolase: YSA_07127.
N-Formylderivatives => Formate. N-Formyl-L-glutamate + H2O <=> Formate + L-Glutamate (R00525, EC 3.5.1.68). Catalysed by N-formylglutamate deformylase: YSA_04155.
N-Formylderivatives => Formate. 10-Formyltetrahydrofolate + H2O <=> Formate + Tetrahydrofolate (R00944, EC 3.5.1.10). Catalysed by formyltetrahydrofolate deformylase: YSA_02930, YSA_05666.

Modules complete in this genome:
Glyoxylate cycle (M00012)
Glycine cleavage system (M00621)
